AGORA2 Clostridioides difficile QCD 97b34: Tyrosine metabolism
Organism: Clostridioides difficile QCD 97b34
14 reactions and 33 genes.

1. 3, 4-Dihydroxyphenylethyleneglycol:NAD+ Oxidoreductase, EC 1.1.1.1
   3,4-Dihydroxymandelaldehyde + proton + Nicotinamide adenine dinucleotide - reduced <-> 3,4-Dihydroxyphenylethyleneglycol + Nicotinamide adenine dinucleotide  (cytosol)
   Genes: QAD_RS0214855 or WP_009893327.1 or QAD_RS0202290 or WP_003440005.1 or QAD_RS0211935 or QAD_RS0215575 or QAD_RS0215060 or WP_009888114.1

2. 4-hydroxyphenylacetate decarboxylase, EC 4.1.1.83
   4-hydroxyphenylacetate -> Carbon dioxide + p-Cresol  (cytosol)
   Genes: 479833.4.3362_39.peg or 479833.4.3363_40.peg

3. 2-iminoacetate synthase
   S-Adenosyl-L-methionine + Nicotinamide adenine dinucleotide phosphate - reduced + L-tyrosine <-> 5-Deoxyadenosine + proton + Iminoglycine + L-methionine + Nicotinamide adenine dinucleotide phosphate + p-Cresol  (cytosol)
   Genes: 479833.4.1319.peg

4. 2,4-dihydroxyhept-2-ene-1,7-dioic acid aldolase, EC 4.1.2.52
   2,4-Dihydroxyhept-2-enedioate -> Pyruvate + Succinic semialdehyde  (cytosol)
   Genes: WP_009889976.1

5. Arogenate dehydrogenase (NAD+), EC 1.3.1.43
   L-Arogenate + Nicotinamide adenine dinucleotide <-> Carbon dioxide + Nicotinamide adenine dinucleotide - reduced + L-tyrosine  (cytosol)
   Genes: 479833.4.1457_24.peg

6. Tyrosine Transaminase, EC 2.6.1.1, 2.6.1.5, 2.6.1.57, 2.6.1.9
   2-Oxoglutarate + L-tyrosine <-> 3-(4-hydroxyphenyl)pyruvate + L-glutamate  (cytosol)
   Genes: 479833.4.1090_20.peg or 479833.4.1950_21_16.peg or 479833.4.1950_21_16.peg or 479833.4.2081_17.peg or 479833.4.2408_21_16.peg or 479833.4.2408_21_16.peg

7. indolepyruvate ferredoxin oxidoreductase (hydroxyphenylpyvurate), EC 1.2.7.8
   3-(4-hydroxyphenyl)pyruvate + Coenzyme A + Oxidized ferredoxin + proton <-> Carbon dioxide + Reduced ferredoxin + 4-Hydroxyphenylacetyl-CoA  (cytosol)

8. phenylacetate-CoA ligase (hydroxyphenylacetate), EC 6.2.1.-
   4-hydroxyphenylacetate + ATP + Coenzyme A <-> AMP + 4-Hydroxyphenylacetyl-CoA + Diphosphate  (cytosol)

9. 3-Maleylpyruvate cis-trans-isomerase
   Maleylpyruvate <-> 3-Fumarylpyruvate  (cytosol)
   Genes: KNZ77_RS06590 [WP_009889131.1] or WP_009893120.1

10. prephenate dehydrogenase, EC 1.3.1.12
   Nicotinamide adenine dinucleotide + Prephenate -> 3-(4-hydroxyphenyl)pyruvate + Carbon dioxide + Nicotinamide adenine dinucleotide - reduced  (cytosol)
   Genes: 479833.4.1457_24.peg

11. PrephenateNADP+ oxidoreductase(decarboxylating), EC 1.3.1.13
   Nicotinamide adenine dinucleotide phosphate + Prephenate -> 3-(4-hydroxyphenyl)pyruvate + Carbon dioxide + Nicotinamide adenine dinucleotide phosphate - reduced  (cytosol)
   Genes: QAD_RS0209670 or KNZ77_RS09095 [WP_003428643.1]

12. ATP:[protein]-L-tyrosine O-phosphotransferase (receptor-type)
   ATP + proton + Protein tyrosine <-> Protein Tyrosine Phosphate + ADP  (cytosol)
   Genes: WP_009891174.1 or WP_009893884.1 or WP_009899689.1 or WP_032508285.1 or WP_009893947.1 or KNZ77_RS12020 [WP_009890655.1] or WP_009892897.1 or WP_009904117.1

13. Catechol O-Methyltransferase, EC 2.1.1.6
   S-Adenosyl-L-methionine + Tyramine -> N-methyltyraminium + S-Adenosyl-L-homocysteine + proton  (cytosol)
   Genes: QAD_RS0217260

14. Aldehyde Oxidase Tyrosine Metabolism, EC 1.2.3.1
   2,5-dihydroxybenzoate + Hydrogen peroxide + proton <-> Gentisate aldehyde + Water + O2  (cytosol)
   Genes: WP_009893443.1 or WP_009890192.1 or WP_009890206.1

Genes: 479833.4.1319.peg, QAD_RS0214855, WP_009893327.1, QAD_RS0202290, WP_003440005.1, QAD_RS0211935, QAD_RS0215575, QAD_RS0215060, WP_009888114.1, 479833.4.3362_39.peg, 479833.4.3363_40.peg, WP_009889976.1, 479833.4.1457_24.peg, KNZ77_RS06590, WP_009893120.1, QAD_RS0209670, KNZ77_RS09095, WP_009891174.1, WP_009893884.1, WP_009899689.1, WP_032508285.1, WP_009893947.1, KNZ77_RS12020, WP_009892897.1, WP_009904117.1, QAD_RS0217260, 479833.4.1090_20.peg, 479833.4.1950_21_16.peg, 479833.4.2081_17.peg, 479833.4.2408_21_16.peg, WP_009893443.1, WP_009890192.1, WP_009890206.1